Xenobiotic tolerance in an organism or community that the file does not name
Subsystem of SRR9220114.asm1 (Gibbons-Lab/2021_microbiome_course_data), a genome-scale metabolic model of an organism or community that the file does not name. It holds 11 reactions and 4 genes.
The model file names no subsystems; reactions are grouped by the subsystem or pathway that their identifiers have in BiGG, VMH, KEGG or MetaCyc, so a group may be only a fragment of its pathway.

- H+ + 2 Nicotinamide adenine dinucleotide phosphate - reduced + 2 4 6 Trinitrotoluene → 4 Hydroxylamino 2 6 dinitrotoluene + H2O + 2 Nicotinamide adenine dinucleotide phosphate in the cytosol. TNT nitroreductase 4 Hydroxylamino 2 6 dinitrotoluene, encoded by k141_293_45.
- 4 Hydroxylamino 2 6 dinitrotoluene + 2 4 6 trinitrotoluene Meisenheimer dihydride complex → N N bis 3 5 dinitrotolyl amine + H2O + Nitrite in the cytosol. 2 4 6 dinitrotoluene meisenheimer dihydrideTNT derived hydroxylamines condensation, spontaneous (no gene).
- N N bis 3 5 dinitrotolyl amine [cytosol] + H+ [periplasm] → N N bis 3 5 dinitrotolyl amine [extracellular space] + H+ [cytosol]. N N bis 3 5 dinitrotolyl  amine extrusion pump, encoded by k141_149_18 and k141_306_18.
- H+ + 2 Nicotinamide adenine dinucleotide - reduced + 2 4 6 Trinitrotoluene → 4 Hydroxylamino 2 6 dinitrotoluene + H2O + 2 Nicotinamide adenine dinucleotide in the cytosol. TNT nitroreductase 4 Hydroxylamino 2 6 dinitrotoluene, encoded by k141_293_45 or k141_30_4.
- H+ + 2 Nicotinamide adenine dinucleotide phosphate - reduced + 2 4 6 Trinitrotoluene → 2 Hydroxylamino 4 6 dinitrotoluene + H2O + 2 Nicotinamide adenine dinucleotide phosphate in the cytosol. TNT nitroreductase 2 Hydroxylamino 4 6 dinitrotoluene, encoded by k141_293_45.
- 2 Hydroxylamino 4 6 dinitrotoluene + 2 4 6 trinitrotoluene Meisenheimer dihydride complex → N 2 methyl 3 5 dinitrophenyl 4 methyl 3 5 dinitroaniline + H2O + Nitrite in the cytosol. 2 4 6 dinitrotoluene meisenheimer dihydrideTNT derived hydroxylamines condensation, spontaneous (no gene).
- N 2 methyl 3 5 dinitrophenyl 4 methyl 3 5 dinitroaniline [cytosol] + H+ [periplasm] → N 2 methyl 3 5 dinitrophenyl 4 methyl 3 5 dinitroaniline [extracellular space] + H+ [cytosol]. N  2 methyl 3 5 dinitrophenyl  4 methyl 3 5 dinitroaniline extrusion pump, encoded by k141_149_18 and k141_306_18.
- H+ + 2 Nicotinamide adenine dinucleotide - reduced + 2 4 6 Trinitrotoluene → 2 Hydroxylamino 4 6 dinitrotoluene + H2O + 2 Nicotinamide adenine dinucleotide in the cytosol. TNT nitroreductase 2 Hydroxylamino 4 6 dinitrotoluene, encoded by k141_293_45.
- H+ + Nicotinamide adenine dinucleotide phosphate - reduced + 2 2 4 6 Trinitrotoluene → Nicotinamide adenine dinucleotide phosphate + 2 2 4 6 Trinitrotoluene Meisenheimer monohydride complex in the cytosol. TNT nitroreductase Meisenheimer monohydride complex forming, encoded by k141_293_45.
- H+ + Nicotinamide adenine dinucleotide phosphate - reduced + 2 2 4 6 Trinitrotoluene Meisenheimer monohydride complex → Nicotinamide adenine dinucleotide phosphate + 2 2 4 6 trinitrotoluene Meisenheimer dihydride complex in the cytosol. TNT nitroreductase Meisenheimer dihydride complex forming, encoded by k141_293_45.
- H+ [periplasm] + 2 4 6 Trinitrotoluene [cytosol] → H+ [cytosol] + 2 4 6 Trinitrotoluene [extracellular space]. 2 4 6 trinitrotoluene extrusion pump, encoded by k141_149_18 and k141_306_18.